28116.7 (emmamglass/PATHGENN): D-Glutamine and D-glutamate metabolism
Organism: Bacteroides ovatus
4 reactions and 4 genes.
The model file names no subsystems; reactions are grouped by the subsystem or pathway that their identifiers have in BiGG, VMH, KEGG or MetaCyc, so a group may be only a fragment of its pathway.
The model names genes by KEGG entries, such as boa:Bovatus_03828. These are probably homologs, not this organism's own genes.

1. Glutamate Racemase (rxn00193_c), EC 5.1.1.3
   L-Glutamate ⇌ D-Glutamate  (cytosol)
   Genes: boa:Bovatus_03828

2. UDP-N-acetylmuramoyl-L-alanine:D-glutamate ligase(ADP-forming) (rxn02008_c), EC 6.3.2.9
   UDP-N-acetylmuramoyl-L-alanine + D-Glutamate + ATP → UDP-N-acetylmuramoyl-L-alanyl-D-glutamate + ADP + Phosphate + H+  (cytosol)
   Genes: bxy:BXY_27700

3. D-Glutamine amidohydrolase (rxn01153_c), EC 3.5.1.2, 3.5.1.35, 3.5.1.38
   D-Glutamine + H2O → NH3 + D-Glutamate  (cytosol)
   Genes: boa:Bovatus_02706

4. UDP-N-acetylmuramate:L-alanine ligase (ADP-forming) (rxn02286_c), EC 6.3.2.8
   UDP-MurNAc + ATP + L-Alanine → ADP + Phosphate + H+ + UDP-N-acetylmuramoyl-L-alanine  (cytosol)
   Genes: boa:Bovatus_03582

Genes: bxy:BXY_27700, boa:Bovatus_03828, boa:Bovatus_02706, boa:Bovatus_03582